Geraniol degradation in Hyperthermus butylicus (strain DSM 5456 / JCM 9403)
Subsystem of Path2Models BMID000000140823, a genome-scale metabolic model of Hyperthermus butylicus (strain DSM 5456 / JCM 9403). It holds 2 reactions and 1 gene.
The model assigns no subsystems; reactions are grouped by the KEGG pathway of their KEGG reaction, so a group may be only a fragment of its pathway. Arrows are two-way because the pipeline did not curate directions.

- CoA + 5-methyl-3-oxo-4-hexenoyl-CoA <-> acetyl-CoA(4-) + 3-methylbut-2-enoyl-CoA in the intracellular. 3-methylcrotonyl-CoA:acetyl-CoA C-acyltransferase (EC 2.3.1.16), encoded by HBUT_RS08000 [Hbut_1528].
- CoA + 7-methyl-3-oxooct-6-enoyl-CoA OK <-> acetyl-CoA(4-) + 5-methylhex-4-enoyl-CoA in the intracellular. 7-methyl-3-oxo-6-octenoyl-CoA:acetyl-CoA C-acyltransferase (EC 2.3.1.-, 2.3.1.16), encoded by HBUT_RS08000 [Hbut_1528].